Exchange/demand reactions in Homo sapiens
Subsystem of blankName (saracardoso/Metabolic_Models), a genome-scale metabolic model of Homo sapiens. It holds 1497 reactions.

- H+ [extracellular] + inositol-1-phosphate [extracellular] → H+ [cytosol] + inositol-1-phosphate [cytosol]. Transport of Myo-Inositol 1-Phosphate, Proton Symport, no gene assigned. PMID 8145081. Closed in the default model.
Boundary reactions, extracellular, closed by default: benzo[a]pyrene; naphthalene; aflatoxin B1; trichloroethene; bromobenzene; 7,12-dimethylbenz[a]anthracene; 1-nitronaphthalene; 1,1-dichloroethylene; 1,2-dibromoethane; chylomicron; SMCFA-blood-pool; heptylic acid; undecylic acid; NEFA blood pool in; VLDL; HDL; LDL; HDL remnant; LDL remnant; NEFA blood pool out; phospholipids extracellular pool; PNP; thiamin-P; heme; dihydroneopterin; heparan sulfate proteoglycan; hyaluronan biosynthesis, precursor 1; LPL; ADP-ribose; chitin-component; 10-formyl-THF; 10-formyl-THF-glu(5); 10-formyl-THF-glu(6); 10-formyl-THF-glu(7); fatty acid pool; (24R)-24,25-dihydroxycalciol; 4-nitrocatechol; 4-hydroxy-tolbutamide; 4-nitrophenyl-sulfate; pentaglutamyl-folate(THF); 6beta-hydroxytestosterone; hexaglutamyl-folate(THF); heptaglutamyl-folate(THF); type III A glycolipid; type IIIAb; N-acetylglucosamine; acetylcholine; sialyl(1,3)-sialyl(2,6)-galactosylgloboside; sialyl(2,3)-sialyl(2,6)-galactosylgloboside; VI3NeuAc-nLc6Cer; 1-alkyl-2-lysoglycerol-3-phosphocholine; alpha-pinene-oxide; (+)-alpha-pinene; bilirubin-monoglucuronoside; coumarin; deoxyadenosine; digalactosylceramidesulfate; deoxyribose; aflatoxin B1-exo-8,9-epoxide; fucfuc132galacglcgal14acglcgalgluside heparan sulfate; fucfucfucgalacglc13galacglcgal14acglcgalgluside heparan sulfate; fucfucfucgalacglcgal14acglcgalgluside heparan sulfate; lacto-N-fucopentaosyl-III-ceramide; fucosyl-galactosylgloboside; gal-glcnac-gal-globoside; galfuc12gal14acglcgalgluside heparan sulfate; galfucgalacglcgal14acglcgalgluside heparan sulfate; galgalfucfucgalacglcgalacglcgal14acglcgalgluside heparan sulfate; galgalgalthcrm heparan sulfate; GD1beta; GP1c; GP1calpha; GQ1b; guanine; umbelliferone; 6-hydroxypaclitaxel; IDP; leukotriene A4; maltotriose; 3-mercaptolactate-cysteine-disulfide; nifedipine; hydroxy-nifedipine; O2-; 9-O-acetylated-GT3; hydroxide; (1R,2S)-naphthalene 1,2-oxide; perillyl alcohol; sphingosylphosphorylcholine; starch structure 1; starch structure 2; paclitaxel; thymine; tolbutamide; trehalose; 3,5,3-triiodothyronine-4-sulfate; testosterone sulfate; tyramine-O-sulfate; 12-hydroxydodecanoic acid; 14-hydroxytetradecanoic acid; 16-hydroxyhexadecanoic acid; maltodecaose; phenylacetylglycine; itaconate; hyodeoxycholate; glycodeoxycholate; 4-nitrophenyl-phosphate; 5-L-gamma-glutamyl; agmatine; spermine dialdehyde; G00079; G00083; glcnac-alpha-1,4-core 2; eumelanin; core 5; core 7; core 8; 4-hydroxyretinoic acid; m3gacpail_prot heparan sulfate; albumin; Fatty Acid 9-Cis-Retinol; ceramide-1P pool; (4Z,7Z,10Z,13Z,16Z)-DPA; Ley Glycolipid; glycogenin G4G7; Glycogen, Structure 4 (Glycogenin-1,6-{2[1,4-Glc], [1,4-Glc]}); Glycogen, Structure 5 (Glycogenin-2[1,4-Glc]); (6Z,9Z)-octadecadienoic acid; 1-acylglycerol-3P pool; cholest-5-ene-3beta,7alpha,24(S)-triol; cholest-5-ene-3beta,7alpha,25-triol; cholest-5-ene-3beta,7alpha,27-triol; 6-[(1S,2R)-1,2-dihydroxy-3-triphosphooxypropyl]-7,8-dihydropterin; glycerone; dTMP; dTTP; isomaltose; 3-keto-beta-D-galactose; lactose-6-phosphate; gamma-glutamyl-beta-cyanoalanine; gamma-glutamyl-3-aminopropiononitrile; prostaglandin H2; prostaglandin I2; dTDP; L-3-cyanoalanine; antichymotrypsin; antitrypsin; fibrinogen; haptoglobin; plasminogen; prothrombin.
Boundary reactions, extracellular, closed by default: reverse triiodthyronine; prostaglandin B1; prostaglandin C1; prostaglandin C2; prostaglandin G2; malonyl-CoA; eicosanoyl-CoA; CoA; 3-oxodocosanoyl-CoA; spermine monoaldehyde; spermidine monoaldehyde 2; spermidine dialdehyde; hypothiocyanite; spermidine monoaldehyde 1; maltopentaose; beta-casomorphin; beta-casomorphin (1-6); neocasomorphin; neocasomorphin (1-5); apelin-13; apelin-(1-12); maltoheptaose; maltononaose; kinetensin; kinetensin 1-7; kinetensin 1-8; neuromedin N; neuromedin N(1-4); kinetensin 1-3; kinetensin 4-8; N-acetyl-seryl-aspartyl-lysyl-proline; N-acetyl-seryl-aspartate; lysyl-proline; hypochlorite; UDP-galactose; D-galactosyl-N-acylsphingosine; alloxan; alpha-CEHC-glucuronide; 3-carboxy-alpha-chromanol; Malonyl Carnitine; Lauroyl Carnitine; Tetradecadienoyl Carnitine; D-alanyl-D-alanine; Beta-Glucans; Beta Glucan-Glycocholate Complex; Beta Glucan-Taurocholic Acid Complex; Beta Glucan-Taurodeoxycholic Acid Complex; Glycyl-Glycine; Gums; Guar Gum-Deoxyxholic Acid Complex; Guar Gum-Glycocholate Complex; Guar Gum-Taurocholic Acid Complex; Leucyl-Glycine; Pectin; Pectin-Deoxycholic Acid Complex; Pectin-Glycocholate Complex; Pectin-Taurocholic Acid Complex; Psyllium; Psillium-Glycocholic Acid Complex; Psyllium-Taurocholic Acid Complex; Psyllium-Taurodeoxycholic Acid Complex; S-Sulfo-L-Cysteine; cysteamine; dephospho-CoA; hypotaurine; phosphopantetheine; pantetheine; AICAR; N-carbamoyl-L-aspartate; 3-ureidopropionate; xanthosine-5-phosphate; nicotinate ribonucleotide; orotidine-5-phosphate; 3-Methyl-Thio-Propionate; 21-hydroxypregnenolone; 2-oxoadipate; 3-ureidoisobutyrate; 5(S)-HPETE; Acetyl-L-Lysine; Acetyl-Threonine; 2-Hydroxyadipic Acid; biliverdin; lipoxin B4; N-acetyl-L-alanine; N-acetyl-L-asparagine; 5,12,20-TriHETE; N-formimino-L-glutamate; homocarnosine; 20-COOH-LTB4; 20-OH-LTB4; inositol-1-phosphate; N-acetyl-L-aspartate; N-(omega)-hydroxyarginine; saccharopine; Cia-5,8, Tetradecadienoic Acid; threonate; 10-HETE; 1-Vaccenoyl-Cholesterol, Cholesterol-Ester (18:1, Delta 11); 1-Linoleoyl-Cholesterol, Cholesterol-Ester (18:2, Delta 9, 12); 1-Gamma-Linolenoyl-Cholesterol, Cholesterol-Ester (18:3, Delta 6, 9, 12); Cholesteryl Arachidonate, Cholesterol-Ester (20:4, Delta 5,8,11,14); 1-Timnodnoyl-Cholesterol, Cholesterol-Ester (20:5, Delta 5,8,11,14,17); Cholesteryl Docosahexanoate, Cholesterol-Ester (22:6, Delta 4,7,10,13,16,19); Acetyl Isoleucine (Chemspider Id: 9964364); N-Acetylleucine; Acetylhomoserine; Phenylacetylglycine_phacgly; N-acetyl-L-glutamate; Glycerol 2-Phosphate; OAA; Phenyllactate; P-Cresol; P-Cresol Sulfate; Alanyl-Arginyl-Cysteine; Alanyl-Arginyl-Glycine; Alanyl-Asparaginyl-Leucine; Alanyl-Glycyl-Lysine; Alanyl-Histidyl-Alanine; Alanyl-Lysine-Threonine; Arginyl-Alanyl-Alanine; Arginyl-Alanine-Phenylalanine; Arginyl-Alanyl-Threonine; Arginyl-Arginine; Arginyl-Arginyl-Lysine; Arginyl-Arginyl-Metheonine; Arginyl-Cystinyl-Glycine; Arginyl-Cystinyl-Serine; Arginyl-Glutamyl-Glutamate; Arginyl-Glutamyl-Proline; Arginyl-Glycyl-Glycine; Arginyl-Histidyl-Threonine; Arginyl-Leucyl-Phenylalanine; Arginyl-Lysyl-Aspartate; Arginyl-Phenylalanine-Arginine; Arginyl-Prolyl-Methionine; Arginyl-Prolyl-Threonine; Arginyl-Seryl-Serine; Argtyrval; Arginyl-Valyl-Cysteine; Arginyl-Valyl-Tryptophan; Asparaginyl-Asparaginyl-Arginine; Asparaginyl-Cysteinyl-Cysteine; Asparaginyl-Methionyl-Proline; Asparaginyl-Phenylalanyl-Aspartate; Asparaginyl-Phenylalanyl-Cysteine; Asparaginyl-Tyrosyl-Glycine; Asparaginyl-Tyrosyl-Phenylalanine; Asparaginyl-Tyrosyl-Threonine; Asparaginyl-Alanyl-Arginine; Aspartyl-Asparaginyl-Glutamate.
Boundary reactions, extracellular, closed by default: Aspartyl-Glutamate; Aspartyl-Glutamyl-Proline; Aspartyl-Glutamyl-Tryptophan; Aspartyl-Histidyl-Cysteine; Aspartyl-Histidyl-Proline; Aspartyl-Lysyl-Glutamate; Aspartyl-Lysyl-Histidine; Aspartyl-Methionyl-Aspartate; Aspartyl-Prolyl-Lysine; Aspartyl-Valyl-Asparagine; Cystyl-Asparaginyl-Methionine; Cystyl-Aspartyl-Phenylalanine; Cystyl-Cysteine; Cystyl-Glutaminyl-Methionine; Cystyl-Glutamyl-Histidine; Cystyl-Glutamyl-Tryptophan; Cystyl-Leucyl-Threonine; Cystyl-Seryl-Methionine; Cystyl-Tyrosyl-Asparagine; Glutaminyl-Asparaginyl-Glutamine; Glutaminyl-Histidyl-Histidine; Glutaminyl-Histidyl-Lysine; Glutaminyl-Lysyl-Lysine; Glutaminyl-Lysyl-Tryptophan; Glutaminyl-Prolyl-Glutamate; Glutaminyl-Tryptophanyl-Glutamate; Glutaminyl-Tyrosyl-Leucine; Glutaminyl-Arginyl-Leucine; Glutaminyl-Asparaginyl-Leucine; Glutamyl-Glutamate; Glutamyl-Isoleucyl-Lysine; Glutamyl-Leucine; Glutamyl-Methionine; Glutamyl-Methioninyl-Histidine; Glutamyl-Threonine; Glutamyl-Threonyl-Lysine; Glutamyl-Tryptophanyl-Alanine; Glycyl-Histidyl-Asparagine; Glycyl-Histidyl-Lysine; Glycyl-Lysyl-Cysteine; Glycyl-Lysyl-Phenylalanine; Glycyl-Tyrosyl-Lysine; Glycyl-Valyl-Histidine; Histidyl-Arginyl-Cysteine; Histidyl-Arginyl-Serine; Histidyl-Aspartate; Histidyl-Cystyl-Cysteine; Histidyl-Glutaminyl-Alanine; Histidyl-Glutamate; Histidyl-Glutamyl-Glutamine; Histidyl-Lysyl-Lysine; Histidyl-Histidyl-Lysine; Histidyl-Lysyl-Alanine; Histidyl-Lysyl-Glutamate; Histidyl-Lysyl-Isoleucine; Histidyl-Lysyl-Threonine; Histidyl-Lysyl-Valine; Histidyl-Methionine; Histidyl-Methionyl-Glutamine; Histidyl-Phenylalanyl-Arginine; Histidyl-Prolyl-Lysine; Histidyl-Tryptophanyl-Histidine; Isoleucyl-Arginyl-Isoleucine; Isoleucyl-Asparaginyl-Histidine; Isolecyl-Aspartate; Isolecyl-Glutaminyl-Glutamate; Isolecyl-Glycyl-Arginine; Isolecyl-Prolyl-Lysine; Isolecyl-Seryl-Arginine; Isolecyl-Tryptophanyl-Tyrosine; Leucyl-Alanyl-Arginine; Leucyl-Asparaginyl-Aspartate; Leucyl-Aspartyl-Lysine; Leucyl-Leucyl-Tryptophan; Leucyl-Proline; Leucyl-Prolyl-Arginine; Leucyl-Seryl-Tryptophan; Leucyl-Tryptophan; Leucyl-Tryptophanyl-Arginine; Leucyl-Tyrosyl-Tyrosine; Leucyl-Valine; Lysyl-Arginyl-Leucine; Lysyl-Cysteinyl-Histidine; Lysyl-Glutaminyl-Phenylalanine; Lysyl-Glutamyl-Glutamate; Lysyl-Lysyl-Lysine; Lysyl-Phenylalanyl-Isoleucine; Lysyl-Tryptophanyl-Arginine; Lysyl-Tyrosyl-Isoleucine; Lysyl-Valyl-Phenylalanine; Lysyl-Valyl-Tryptophan; Methionyl-Arginyl-Leucine; Methionyl-Asparaginyl-Tyrosine; Methionyl-Glutaminyl-Tyrosine; Methionyl-Glycyl-Arginine; Methionyl-Histidyl-Lysine; Methionyl-Methionyl-Isoleucine; Methionyl-Phenylalanyl-Arginine; Methionyl-Tryptophanyl-Phenylalanine; Phenylalanyl-Asparaginyl-Methionine; Phenylalanyl-Aspartate; Phenylalanyl-Glutaminyl-Phenylalanine; Phenylalanyl-Leucine; Phenylalanyl-Leucyl-Aspartate; Phenylalanyl-Leucyl-Histidine; Phenylalanyl-Lysyl-Alanine; Phenylalanyl-Lysyl-Proline; Phenylalanyl-Phenylalanine; Phenylalanyl-Phenylalaninyl-Asparagine; Phenylalanyl-Phenylalaninyl-Threonine; Phenylalanyl-Prolyl-Arginine; Phenylalanyl-Seryl-Tryptophan; Phenylalanyl-Threonyl-Lysine; Phenylalanyl-Tryptophanyl-Leucine; Phenylalanyl-Tyrosine; Phenylalanyl-Tyrosinyl-Glutamine; Phenylalanyl-Tyrosinyl-Lysine; Prolyl-Arginyl-Aspartate; Prolyl-Arginyl-Cysteine; Prolyl-Asparaginyl-Cysteine; Prolyl-Cysteine; Prolyl-Glutaminyl-Proline; Prolyl-Glutamatsyl-Lysine; Prolyl-Histidine; Prolyl-Histidyl-Tyrosine; Prolyl-Leucyl-Arginine; Prolyl-Lysyl-Proline; Prolyl-Phenylalanine; Prolyl-Prolyl-Arginine; Prolyl-Prolyl-Proline; Prolyl-Tryptophanyl-Lysine; Prolyl-Tryptophanyl-Threonine; Prolyl-Valyl-Glutamine; Seryl-Arginyl-Alanine; Seryl-Arginyl-Tryptophan; Seryl-Cysteinyl-Arginine; Seryl-Glycyl-Glutamate; Seryl-Lysyl-Histidine; Seryl-Phenylalanyl-Lysine; Seryl-Tryptophanyl-Histidine; Threonyl-Arginyl-Tyrosine; Threonyl-Asparaginyl-Tyrosine; Threonyl-Glutaminyl-Glutamate; Threonyl-Glutaminyl-Tyrosine; Threonyl-Histidinyl-Histidine; Threonyl-Isoleucyl-Arginine; Threonyl-Methionyl-Arginine; Threonyl-Phenylalanyl-Arginine; Threonyl-Seryl-Arginine; Threonyl-Threonyl-Arginine.
Boundary reactions, extracellular, closed by default: Threonyl-Tyrosyl-Methionine; Tryptophanyl-Alanyl-Proline; Tryptophanyl-Arginyl-Alanine; Tryptophanyl-Aspartyl-Aspartate; Tryptophanyl-Glutaminyl-Glutamine; Tryptophanyl-Glutamyl-Glycine; Tryptophanyl-Glutamyl-Leucine; Tryptophanyl-Glutamyl-Proline; Tryptophanyl-Glutamyl-Tyrosine; Tryptophanyl-Glycyl-Leucine; Tryptophanyl-Glycyl-Phenylalanine; Tryptophanyl-Glycyl-Valine; Tryptophanyl-Histidyl-Methionine; Tryptophanyl-Isoleucyl-Lysine; Tryptophanyl-Isoleucyl-Tryptophan; Tryptophanyl-Leucyl-Valine; Tryptophanyl-Lysine; Tryptophanyl-Methionyl-Arginine; Tryptophanyl-Methionyl-Valine; Tryptophanyl-Phenylalanine; Tryptophanyl-Prolyl-Glycine; Tryptophanyl-Prolyl-Leucine; Tryptophanyl-Prolyl-Valine; Tryptophanyl-Seryl-Tyrosine; Tryptophanyl-Threonyl-Glutamate; Tryptophanyl-Threonyl-Isoleucine; Tryptophanyl-Threonyl-Tyrosine; Tryptophanyl-Tyrosyl-Glutamine; Tryptophanyl-Tyrosyl-Tyrosine; Tryptophanyl-Valyl-Aspartate; Tyrosyl-Alanine; Tyrosyl-Alaninyl-Phenylalanine; Tyrosyl-Arginyl-Glutamate; Tyrosyl-Arginyl-Serine; Tyrosyl-Aspartyl-Arginine; Tyrosyl-Cysteinyl-Glycine; Tyrosyl-Cysteinyl-Threonine; Tyrosyl-Glutamate; Tyrosyl-Leucyl-Arginine; Tyrosyl-Phenylalanyl-Tyrosine; Tyrosyl-Threonine; Tyrosyl-Tryptophanyl-Phenylalanine; Tyrosyl-Tyrosine; Tyrosyl-Valyl-Methionine; Valyl-Arginyl-Glycine; Valyl-Histidyl-Asparagine; Valyl-Leucyl-Phenylalanine; Valyl-Lysyl-Tyrosine; Valyl-Phenylalanyl-Arginine; Valyl-Prolyl-Tryptophan; Valyl-Seryl-Arginine; Valyl-Tryptophanyl-Phenylalanine; Valyl-Tryptophanyl-Valine; Valyl-Valine; Tryptophanyl-Glycyl-Aspartate; Hexanoate (N-C6:0); core 4; glcnac-alpha-1,4-core 1; de-Fuc form of PA6 (wo peptide linkage); creatine-phosphate; cis-aconitate; glycogenin G4G4; 5beta-cholestane-3alpha,7alpha,26-triol; 7alpha,12alpha-dihydroxycholest-4-en-3-one; Glycyl-Phenylalanine; maltohexaose; 2-methylbutyrylglycine; 3-methylcrotonoylglycine; N-Acetyl-Tyrosine; Vanil-Lactate; N-Acetylvanilalanine; 2-Hydroxy-3-Methyl-Valerate; 2-Methyl-3-Hydroxy-Butyrate; 3-Methyl-Glutaconate; 3-Methyl-Glutarate; Propionyl-Glycine; Mevalonate-Lactone; Tiglyl Glycine; Glutaconate; 3-Hydroxyisovaleric Acid; 3-Hydroxy-Adipate; 3-Hydroxy-Sebacic Acid; 3-Hydoxy-Suberic Acid; 5-Hydroxyhexanoic Acid; 7-Hydroxy-Octanoate; Ethylmalonic Acid; Hexanoyl-Glycine; Methyl-Succinate; Suberyl-Glycine; 7Z,10Z-Hexadecadienoic Acid; (Z,Z,Z)-7,10,13-Hexadecatrienoic Acid; Trans-Delta-2-Heptadecanoic Acid; Trans,Cis,Cis-2,11,14-Eicosatrienoic Acid; 5,8,11,14,17-Eicosapentenoic Acid; isobutyrylglycine; succinate semialdehyde; cholesterol-ester-palm; apoB100; apoC2; apoC3; 5-S-Cysteinyldopamine; 6,7-dihydroxy-1,2,3,4-tetrahydroisoquinoline; 1,2-dehydrosalsolinol; GD3; 5-S-Cysteinylglycine Dopa; 5-S-cysteinyldopa; Galactosyl Glucosyl Ceramide; GA1; GM1b; GD1b; GT1b; 3-Dehydrochenodeoxychollyc acid; 7oxo-3alpha-hydroxy-5beta-cholan-24-oic acid; 3-Dehydrocholic acid; 3oxo-7alpha,12alpha-Dihydroxy-5beta-cholan-24-oic acid; 3-dehydro-Deoxycholate; 3-dehydro-Lithocholate; Cholic acid-24glucuronide, CA-24G; Cholic acid 3-sulfate; Chenodeoxycholic acid-24glucuronide, CDCA-24G; Chenodeoxycholic acid-3glucuronide, CDCA-3G; Deoxycholic acid-24glucuronide, CDA-24G; Deoxycholic acid-3glucuronide, CDA-3G; Deoxycholic acid 3-sulfate; Glycocholic acid 3-sulfate; Glycochenodeoxycholic acid 3-sulfate; Glycodeoxycholic acid 3-sulfate; Glycoursodeoxycholic acid 3-sulfate; Hyocholic acid-24glucuronide, HCA-24G; Hyocholic acid-6glucuronide, HCA-6G; Hyodeoxycholic acid-24glucuronide, HDCA-24G; Hyodeoxycholic acid-6glucuronide, HDCA-6G; Hyocholic acid; gamma-Muricholate; Lithocholic acid-24glucuronide, CDCA-24G; Lithocholic acid-3glucuronide, CDCA-3G; Lithocholic acid 3-sulfate; Taurocholic acid 3-sulfate; Taurochenodeoxycholic acid 3-sulfate; Taurodeoxycholic acid 3-sulfate; Taurohyocholic acid; N-(3alpha,6alpha,7alpha-Trihydroxy-5beta-cholan-24-oyl)taurine; Tauroursodeoxycholic acid 3-sulfate; 12-HT or M-VI, 12-hydroxy tacrolimus; 13,31-O-Didesmethyl-tacrolimus; 13-O-desmethyl tacrolimus, 13-DMT or M-I; 1,4-Dihydroxy-midazolam; 13,15-O-didesmethyl tacrolimus; 15,31-O-Didesmethyl-tacrolimus; 15-DMT or M-III, 15-O-desmethyl tacrolimus; 1-hydroxy S-ibuprofen; 1-hydroxy S-ibuprofen-glucuronide; 1'-OH-midazolam-glucuronide; 1'-OH-midazolam.
Boundary reactions, extracellular, closed by default: 2-hydroxy-atorvastatin-acid / ortho-hydroxy-atorvastatin acid; 2-hydroxy-atorvastatin-acyl-glucuronide; 2-hydroxy-atorvastatin-lactone / ortho-hydroxy-atorvastatin lactone; 2-hydroxy-atorvastatin-lactone-glucuronide; 2-hydroxy-R-ibuprofen; 2-hydroxy-S-ibuprofen; 2-hydroxy S-ibuprofen-glucuronide; 31-DMT or M-II, 31-O-desmethyl tacrolimus; 3'-alpha,5'beta-dihydroxy-pravastatin / 3'-alpha5'beta6'beta-trihydroxy pravastatin; 3',5'-dihydrodiol-simvastatin-lactone form; 3-hydroxy R-ibuprofen; 3-hydroxy S-ibuprofen; 3-hydroxy S-ibuprofen-glucuronide; 3''-hydroxy-lovastatin acid form; 3'-hydroxy-simvastatin-acid form; 3-alpha-iso-pravastatin; 3-hydroxy-acetaminophen; 4-beta-OH-gliclazide; 4-hydroxy-atorvastatin-acid / para-hydroxy-atorvastatin acid; 4-hydroxy-atorvastatin-lactone / para-hydroxy-atorvastatin lactone; 4-OH-midazolam-glucuronide; 4-OH-midazolam; 3-keto-5,6,-dihydroxy-pravastatin; 5,6-epoxy-3-alpha-iso-pravastatin; 5-hydroxy-fluvastatin; 5-hydroxy-fluvastatin-glucuronide; 6-alpha-OH-gliclazide; 6-beta-OH-gliclazide; 6-beta-OH-gliclazide-glucuronide; 6'-beta-carboxy-simvastatin-acid form; 6-epipravastatin; 6'-beta-hydroxy-methyl-simvastatin-acid form; 6'-beta-hydroxy simvastatin acid; 6-hydroxy-fluvastatin; 6-hydroxy-fluvastatin-glucuronide; 7-alpha-OH-gliclazide; 7-beta-OH-gliclazide; 7-beta-OH-gliclazide-glucuronide; 7-hydroxy-3-alpha-iso-pravastatin; Acetaminophen glucuronide; acetaminophen-glutathione-conjugate; AM19 (cyclosporine); AM1A4N (cyclosporine); AM1Ac (cyclosporine); AM1A (cyclosporine); AM1AL (cyclosporine); AM1c4N9 (cyclosporine); AM1c9 (cyclosporine); AM1c (cyclosporine); AM1c-glucuronide (cyclosporine); AM1 (cyclosporine); AM4N9 (cyclosporine); AM4N (cyclosporine); AM9 (cyclosporine); atorvastatin-acid; atorvastatin-lactone; R-carboxy ibuprofen; S-carboxy ibuprofen; S-carboxy ibuprofen glucuronide; carboxy-gliclazide; cerivastatin; cerivastatin-M1; cerivastatin-M23; cerivastatin-M24; cyclosporine; cyclosporine-sulphate; cysteine-conjugate-acetaminophen; deoxy-fluvastatin-dinor; N-desisopropyl-fluvastatin; dehydro-gliclazide; 31-O-Desmethyl,19-Hydroxy,37, 39-Epoxy-tacrolimus; fluvastatin; des-isopropyl-dihydro-fluvastatin-tetranor; des-isopropyl-dihydro-fluvastatin-tetranor-glucuronide; glucuronide-conjugate of 3-methoxy-acetaminophen; Gliclazide; glucuronide-thiomethyl-acetaminophen conjugate; ibuprofen-S; ibuprofen acyl glucuronide; Losartan-E3174/ losartan-M6; Losartan; Losartan-N1-glucuronide; Losartan-M1; Losartan-M2; Losartan-M4 (glucuronide derivative); Losartan-M5; Losartan-N2-glucuronide / Losartan-M7; Midazolam; Midazolam-glucuronide; acetaminophen-mercapturate-conjugate/N-acetyl-cysteine-acetaminophen; Methyl-hydroxy-gliclazide; N-desmethyl-rosuvastatin; acid metabolite of nifedipine; lactone form of nifedipine; Nitropyridine metabolite of nifedipine; hydroxy metabolite of nifedipine; oxypurinol-1-riboside; oxypurinol-7-riboside; des-isoproylpropionic-acid-fluvastatin; pitavastatin; pitavastatin-lactone; pitavastatin-M3; pravastatin glucuronide; rosuvastatin; rosuvastatin-5S-lactone; sulphate-conjugate-3-methoxy-acetaminophen; simvastatin lactone form; simvastatin dihydroxy acid form; sulphate-conjugate of thiomethyl-acetaminophen; Tacrolimus; threo-isomer of fluvastain; trans-lactone-fluvastatin; Torasemide; Torasemide-M1; Torasemide-M3; Torasemide-M5; triol metabolite of pravastatin; thiomethyl-sulphoxide-acetaminophen-glucuronide; thiomethyl-sulphoxide-acetaminophen-sulphate; 1-alpha,25-dihydroxyvitamin D2; 1,2-diacylglycerol-chylomicron pool; fatty acid-chylomicron pool; 1-acylglycerol-chylomicron pool; 1,2-diacylglycerol-VLDL pool; fatty acid-VLDL pool; 1-acylglycerol-VLDL pool; fatty acid-uptake pool; (13Z)-octadecenoic acid; (7Z)-tetradecenoic acid; 9-heptadecylenic acid; carbonate; 20-hydroxy-arachidonate; xenobiotics; 1,2-diacylglycerol-LD-PC pool; N-formyl-L-glutamate; tauro-hyodeoxycholic acid.
Boundary reactions, extracellular, both ways: 4-(n-nitrosomethylamino)-1-(3-pyridyl)-1-butanone; TAG-extraction; propanoate; butyrate; valeric acid; hexanoic acid; octanoic acid; nonanoic acid; decanoic acid; glucose; linoleate; linolenate; phytanic acid; histidine; isoleucine; leucine; lysine; methionine; phenylalanine; threonine; tryptophan; valine; H2O; O2; chylomicron remnant; VLDL remnant; CO2; alanine; asparagine; glutamine; tyrosine; cysteine; arginine; glycine; proline; serine; aspartate; glutamate; Pi; NH3; sulfate; urate; Fe2+; HCO3-; H+; choline; ethanolamine; glycerol; acetate; ornithine; sulfite; methylimidazoleacetic acid; 4-aminobutyrate; dopamine; noradrenaline; 5-hydroxy-L-tryptophan; adrenaline; Fe3+; D-aspartate; D-alanine; ethanol; 5-formyl-THF; lactose; H2S; 1-methylnicotinamide; thiamin-PPP; biotin; biocytin; keratan sulfate I; keratan sulfate I, degradation product 1; keratan sulfate II (core 2-linked); keratan sulfate II (core 4-linked); chondroitin sulfate A (GalNAc4S-GlcA) proteoglycan; chondroitin sulfate B - dermatan sulfate (IdoA2S-GalNAc4S) proteoglycan; chondroitin sulfate C (GalNAc6S-GlcA) proteoglycan; chondroitin sulfate D (GlcNAc6S-GlcA2S) proteoglycan; chondroitin sulfate E (GalNAc4,6diS-GlcA) proteoglycan; hyaluronate; de-Fuc form of PA6; PA6; n2m2nmasn; sialyl-Tn antigen; disialyl-T antigen; estradiol-17beta 3-glucuronide; sarcosine; acetoacetate; pyruvate; (R)-3-hydroxybutanoate; L-lactate; D-lactate; mannose; xylitol; fructose; galactose; nicotinate; riboflavin; pyridoxine; pantothenate; folate; retinol; iodide; nitrite; chloride; alpha-tocopherol; alpha-tocotrienol; gamma-tocopherol; gamma-tocotrienol; ITP; dITP; ascorbate; thiamin; hydrogen-cyanide; homoserine; leukotriene F4; oxalate; lipoic acid; glucosamine; selenate; 2-acetyl-1-alkyl-sn-glycero-3-phosphocholine; 1-organyl-2-lyso-sn-glycero-3-phosphocholine; citrulline; D-xylose; glycophosphatidylinositol-(GPI)-anchored-protein-precursor; 13-cis-retinoyl-glucuronide; 24R,25-dihyoxyvitamin D2; 25-hydroxyvitamin D2; calcidiol; 2-hydroxybutyrate; 2-methylcitrate; 3,4-dihydroxyphenylethyleneglycol; L-dopa; cGMP; L-3-amino-isobutanoate; D-3-amino-isobutanoate; 4-hydroxy-debrisoquine; 4-hydroxyphenylacetate; isocaproic-aldehyde; 4-pyridoxate; 5-alpha-dihydrotestosterone; 5alpha-dihydrotestosterone-glucuronide; 5alpha-dihydrotestosterone-sulfate; pentaglutamyl-folate(DHF); 5-hydroxy-omeprazole; 5-methyl-THF; hexaglutamyl-folate(DHF); heptaglutamyl-folate(DHF); L-arabitol; acetaldehyde; acetone; 3,8-LD1.
Boundary reactions, extracellular, both ways: disialylgalactosylgloboside; adenine; adenosine; ADP; ADP-ribose-2-phosphate; etiocholan-3alpha-ol-17-one 3-glucuronide; AKG; beta-alanine; aldosterone; AMP; androsterone; androsterone-glucuronide; antipyrine; 20alpha-hydroxy-4-pregnen-3-one; aquacob(III)alamin; L-arabinose; bilirubin-bisglucuronoside; bilirubin; cAMP; beta-carotene; (-)-trans-carveol; cys-gly; cholate; glycocholate; taurocholate; glycochenodeoxycholate; taurochenodeoxycholate; cholesterol; citrate; CMP; CO; creatine; cytosine; L-carnitine; cortisol; corticosterone; cytidine; deoxycytidine; debrisoquin; deoxyguanosine; dehydroascorbic acid; dehydroepiandrosterone sulfate; dihydrofolate; deoxyinosine; edaravone; 2,6-dimethylheptanoyl-carnitine; dopamine-3-O-sulfate; deoxyuridine; ebastine; hydroxylated-ebastine; estradiol-17beta; 16-glucuronide-estriol; estrone-glucuronide; estrone 3-sulfate; formate; III3Fuc-nLc6Cer; glycolipid; fucacgalfucgalacglcgalgluside heparan sulfate; IV3NeuAc,III3Fuc-nLc4Cer; IV3Neu5Ac,III4Fuc-Lc4Cer; fucgalfucgalacglcgalgluside heparan sulfate; 6-deoxy-L-galactose; globoside; (5-L-glutamyl)-L-amino acid; GD1c; GDP; betaine; glycerate; GMP; GQ1balpha; guanosine; GT1a; GSSG; GSH; GTP; H2O2; 4-hydroxy-17beta-estradiol; hypoxanthine; IMP; inositol; inosine; cystine; leukotriene B4; leukotriene C4; LTD4; leukotriene E4; limonene; maltose; methanol; L-metanephrine; methylglyoxal; NAD+; NADP+; nicotinamide; NO; norepinephrine sulfate; 9-O-acetylated-GD3; omeprazole; [protein]-L-lysine; phenylacetylglutamine; progesterone; prostaglandin D2; prostaglandin E1; prostaglandin E2; prostaglandin F2alpha; pyridoxamine; pyridoxal; ribitol; retinoate; retinoyl-glucuronide; ribose; (S)-3-sulfolactate; sphinganine-1-phosphate; sphingosine-1-phosphate; serotonin; succinate; sucrose; D-tagatose; taurine; thiocyanate; THF; thymidine; thyroxine; triiodothyronine; testosterone; testosterone glucuronide; thiosulfate; thromboxane A2; UDP; UMP; uracil; urea; uridine; UTP; vitamin D2; vitamin D3; 19-hydroxytestosterone; galactosylglycerol; XTP; estriol; etiocholanolone; D-ornithine; D-arginine; ADP-glucose; ADP-mannose; D-ribulose; creatinine; glucose-1,6-bisphosphate; L-iduronic acid; D-glucitol.
Boundary reactions, extracellular, both ways: G00022; G00032; G00086; N-acetyl-D-mannosamine; orotate; pyridoxal-phosphate; xanthurenate; homovanillate; G00040; G00082; V3(NeuAc)2-Gb5Cer; n5m2masn; coproporphyrin I; coproporphyrin III; gpi_sig; dgpi_prot heparan sulfate; dem2emgacpail_prot heparan sulfate; 3-deoxy-D-glycero-D-galacto-2-nonulosonic acid; mem2emgacpail_prot heparan sulfate; spermine; dolichol; glycogen; adrenic acid; eicosanoate; arachidonate; ATP; DPA; DHA; 1,2-diacylglycerol-LD-TAG pool; dihomo-gamma-linolenate; omega-3-arachidonic acid; elaidate; Leb Glycolipid; (S)-Glycerate; palmitate; palmitolate; cerotic acid; histamine; margaric acid; lignocerate; gamma-linolenate; 2-lysolecithin pool; nervonic acid; stearate; oleate; PC-LD pool; PE-LD pool; PG-CL pool; Phytanate; PS-LD pool; pentadecylic acid; retinyl-ester; stearidonic acid; TAG-VLDL pool; (6Z,9Z,12Z,15Z,18Z,21Z)-THA; (9Z,12Z,15Z,18Z,21Z)-TPA; (6Z,9Z,12Z,15Z,18Z)-TPA; (9Z,12Z,15Z,18Z)-TTA; EPA; myristic acid; cis-vaccenic acid; cholesterol-ester pool; 4-aminobutanal; CTP; dGMP; dGTP; DHAP; FAD; formaldehyde; glucose-1-phosphate; 3-ketolactose; uroporphyrinogen I; coproporphyrinogen I; GM2; GM1; PRPP; UDP-glucose; CDP; apoA1; MAM00186s; chitobiose; Chenodeoxycholate; taurolithocholate; glycolithocholate; tauroursodeoxycholate; glycoursodeoxycholate; sulfochenodeoxycholate; lithocholate; ursodeoxycholate; sulfoglycolithocholate; sulfotaurolithocholate; prostaglandin A1; prostaglandin A2; prostaglandin B2; prostaglandin E3; prostaglandin F1alpha; Cyanosulfurous Acid Anion; Cyanate; 2,3-cyclic-UMP; 3-UMP; nitryl-chloride; gamma-CEHC-glucuronide; gamma-carboxyethyl-hydroxychroman; ceramide pool; hepoxilin A3; 3-Hydroxy Butyryl Carnitine; 3-Hydroxydodecanoylcarnitine; 3-Hydroxydecanoylcarnitine; 3-Hydroxyhexadecenoylcarnitine; 3-Hydroxyhexadecanoylcarnitine; 3-Hydroxy-Isovaleryl Carnitine; 3-Hydroxyoctadecadienoylcarnitine; 3-Hydroxyoctadecanoyl Carnitine; 3-Hydroxy-Tetradecanoyl Carnitine; 3-Hydroxy Tetradecenoyl-7-Carnitine; 3-Hydroxy Trans7,10-Hexadecadienoyl Carnitine; 3-Hydroxy Trans5,8Tetradecadienoyl Carnitine; Decanoyl Carnitine; Sebacoyl Carnitine; Dodecanedioyl Carnitine; Hexadecanedioic Acid Mono-L-Carnitine Ester; O-butanoylcarnitine; Succinyl Carnitine; Tiglyl Carnitine; Glutaryl Carnitine; Hexanoyl Carnitine; Adipoyl Carnitine; L-octanoylcarnitine; Suberyl Carnitine; cis-erucic acid; behenic acid; Docosanedioicacid; Isovaleryl Carnitine; trans-4-hydroxy-L-proline; carnosine; 3alpha,12alpha-dihydroxy-5beta-cholanate; Glycylsarcosine; Leucylleucine; taurodeoxycholate; FMN; ubiquinone; ubiquinol; 4-hydroxyphenylpyruvate; 3-methyl-2-oxobutyrate; 2-oxo-3-methylvalerate; 4-methyl-2-oxopentanoate; 5-methylthioadenosine; 5-oxoproline; SAH; anthranilate.
Boundary reactions, extracellular, both ways: 2-phospho-D-glycerate; 5-hydroxyindoleacetate; phosphocholine; L-cystathionine; dCMP; dimethylglycine; ethanolamine-phosphate; sn-glycerol-3-PC; glyceraldehyde; guanidinoacetate; homocysteine; isocitrate; 4-hydroxy-2-quinolinecarboxylic acid; L-2-aminoadipate; kynurenine; PEP; quinolinate; xanthosine; 3-phospho-D-glycerate; 3-hydroxyanthranilate; UDP-glucuronate; 3-hydroxy-L-kynurenine; sn-glycerol-3-phosphate; argininosuccinate; O-acetylcarnitine; O-propanoylcarnitine; (6Z,9Z)-octadecadienoylcarnitine; octadecenoylcarnitine(5); stearoylcarnitine; L-palmitoylcarnitine; palmitoleoyl-carnitine; 8,9-EET; 12(S)-HPETE; 15(S)-HPETE; 15-Keto-Prostaglandin F2A; 4-hydroxyphenyllactate; 3-hydroxyisobutyrate; hydracrylate; 3-(3-Hydroxy-Phenyl)Propionate Hydroxy Derivative Glucuronide; 3-Methylhistidine; 4-acetamidobutanoate; gamma-butyrobetaine; dihydrothymine; 5,6-Dihydrouracil; provitamin D3; Acetyl-Glycine; N-acetylornithine; Adipic Acid; SAM; 19-Hydroxyandrost-4-Ene-3,17-Dione; (S)-2-aminobutanoate; N-acetylmethionine; 13(S)-HPODE; 5(S)-HETE; prostaglandin J2; lipoxin A4; anandamide; 5,6-EET; 11,12-EET; 14,15-EET; 9(10)-EpOME; 12(13)-EpOME; 6-oxo-prostaglandin F1alpha; beta-hydroxy-beta-methylbutyrate; 3-O-methyldopa; 6-trans-LTB4; 15(S)-HETrE; 15-deoxy-PGD2; androsterone sulfate; 15(S)-HEPE; leukotriene B5; 14,15-DiHETE; cortisone; Dodecanedioic Acid; (9E)-octadecenoylcarnitine; methylmalonate; Hexadecanediocacid; homogentisate; Homocitrulline; hexanoyl-CoA; linoleic-carnitine; L-pipecolate; (R)-mevalonate; L-hydroxylysine; Sebacicacid; Suberic Acid; N6,N6,N6-trimethyl-L-lysine; tetradecenoylcarnitine(5); thromboxane B2; urocanate; 3-(3-Hydroxy-Phenyl)Propionate; 3-methoxytyramine; 5-aminolevulinate; D-Arabitol; allantoin; cis-gondoic acid; lauric acid; glycolate; L-cysteate; phenylacetate; 3-phosphoserine; (9E)-tetradecenoic acid; hippurate; benzoate; normetanephrine; 16alpha-hydroxyestrone; retinal; maltotetraose; L-Prolinylglycine; dihydrobiopterin; tetrahydrobiopterin; SM pool; L-Homocystine; F1alpha; N-acetylgalactosamine; N-acetylneuraminate; azelaic acid; O-methylhippurate; 3alpha,7alpha-dihydroxy-5beta-cholestanate; 3alpha,7alpha,12alpha-trihydroxy-5beta-cholestanate; 7alpha-hydroxycholest-4-en-3-one; 7-Ketolithocholate; 2-oxobutyrate; D-gluconic acid; fumarate; Glycylleucine; Glycylproline; malate; PPi; indoleacetate; NH4+; galactitol; D-glucarate; glucuronate; putrescine; spermidine; xanthine; 4-hydroxybenzoate; 3,4-dihydroxyphenylacetate; phenylpyruvate; tyramine; 2-hydroxyphenylacetate; lanosterol; vanillylmandelate; glyoxalate; isovalerylglycine; Succinylacetone; 2-Hydroxy-Isovalerate; 2-Methyl-3-Hydroxy-Valerate; 3-Hydroxy-3-Methyl-Glutarate.
Boundary reactions, extracellular, both ways: 3-Hydroxy-Glutarate; 4-Hydroxy-Butyrate; N-acetyl-L-cysteine; 4-coumarate; 15(R)-HEPE; ecgonine-methyl ester; 12-hydroxy-arachidonate; 18-hydroxy-arachidonate; squalene; 5-guanidino-2-oxopentanoate; 4-androstene-3,17-dione; dehydroepiandrosterone; 16alpha-hydroxydehydroepiandrosterone; 5alpha-androstane-3,17-dione; 5alpha-androstane-3alpha,17beta-diol; estrone; 2-hydroxyestrone; 2-hydroxyestradiol-17beta; 2-methoxyestrone; 2-methoxyestradiol-17beta; 21-hydroxyallopregnanolone; 11-deoxycortisol; 11-deoxycorticosterone; pregnenolone; allopregnanolone; 17alpha-hydroxyprogesterone; 17alpha-hydroxypregnenolone; 5alpha-pregnane-3,20-dione; pregnenolone sulfate; 17alpha-hydroxypregnenolone sulfate; 24-hydroxycholesterol; 26-hydroxycholesterol; 25-hydroxycholesterol; desmosterol; cholesterol-sulfate; 3-iodo-L-tyrosine; 3,5-diiodo-L-tyrosine; 13-cis-retinoate; 9-cis-retinoate; 2,5-dihydroxybenzoate; 3,4-dihydroxymandelate; formyl-N-acetyl-5-methoxykynurenamine; peroxynitrite; (18R)-HEPE; 5(S)-HEPE; 5,15-DiHETE; 15-deoxy-prostaglandin J2; 11-dehydro-thromboxane B2; 4-hydroxy-2-nonenal; homocysteine-thiolactone; gamma-glutamyl-cysteine; N8-acetylspermidine; 5-methoxytryptophol; melatonin; 6-hydroxymelatonin; tryptamine; picolinic acid; N-methylsalsolinol; salsolinol; uroporphyrin I; N-methylhistamine; porphobilinogen; 1,3-diaminopropane; methylamine; propane-1,2-diol; S-adenosylmethioninamine; L-xylulose; D-xylulose; malonic-dialdehyde; sphingosine; hexadecenoylcarnitine(9); imidazole-4-acetate; 5-hydroxytryptophol; 5,10-methylene-THF; protoporphyrin; aminoacetone; quinonoid dihydrobiopterin; sphinganine; selenomethionine; N1-acetylspermidine; calcitriol; pristanic acid; 12,13-hydroxyoctadec-9(z)-enoate; 9,10-hydroxyoctadec-12(Z)-enoate; fructose-1,6-bisphosphate; cocaine; 5-amino-2-oxopentanoic acid; apoC1; apoE; Dopamine 4-O-Sulphate; Dopamine-4-O-Glucuronide; Dopamine-3-O-Glucuronide; 4-S-Glutathionyl-5,6-Dihydroxyindoline; 5-S-glutathionyl-dopamine; glucosylceramide pool; GM3; CMP-N-acetylneuraminate; GD2; GD1a; 3,4-Dihydroxyphenylethanol; PI pool; 12(S)-HHT; 5-S-glutathionyl-L-dopa; Ganglioside Gm1; NADH; Ursodeoxycholic acid 3-sulfate; 3'-S-hydroxy-pravastatin; 3'-S-hydroxy-pravastatin-tetranor; 6'-beta-hydroxy-lovastatin lactone form; 6'-exomethylene-lovastatin-acid form; 6'-exomethylene-lovastatin lactone form; acetaminophen/paracetamol; allopurinol; desacyl dehydro-pravastatin; ibuprofen-R; 3'-hydroxy-iso-delta-4',5'-hydroxy acid form of lovastatin; lovastatin lactone form; oxypurinol; pravastatin; sulphate-conjugate-acetaminophen; taurine conjugate of S-ibuprofen; 2-arachidonoylglycerol; TAG-chylomicron pool; (10Z)-heptadecenoic acid; (11Z,14Z)-eicosadienoic acid; (11Z,14Z,17Z)-eicosatrienoic acid; (13Z)-eicosenoic acid; (13Z,16Z)-docosadienoic acid; (7Z)-octadecenoic acid; 10,13,16,19-docosatetraenoic acid; 10,13,16-docosatriynoic acid; 12,15,18,21-tetracosatetraenoic acid; 13,16,19-docosatrienoic acid; 7-palmitoleic acid; 8,11-eicosadienoic acid; 9-eicosenoic acid; cis-cetoleic acid; henicosanoic acid; mead acid; nonadecylic acid; physeteric acid; tricosanoic acid; tridecylic acid; ximenic acid; bile-PC pool; retinyl palmitate; biomass; chenodiol; LacCer pool; steroids.
Boundary reactions, extracellular, both ways: arachidonate derivatives; dehydrocholic acid; omega-muricholic acid; taurohyocholic acid; glycohyocholic acid; glycohyodeoxycholic acid; glycodehydrocholic acid; hyocholic acid; tauro-omega-muricholic acid; taurodehydrocholic acid.